Organism: Homo sapiens
Category: Metabolite Pathway / Metabolic

Summary:
A triglyceride (TG, triacylglycerol, TAG, or triacylglyceride) is an ester derived from glycerol and three fatty acids. Triglycerides are the main constituents of body fat in humans and other animals, as well as vegetable fat. They are also present in the blood to enable the bidirectional transference of adipose fat and blood glucose from the liver, and are a major component of human skin oils. (Wikipedia) De novo biosynthesis of triglycerides is also known as the phosphatidic acid pathway, and it is mainly associated with the liver and adipose tissue. All membrane-localized enzymes are coloured dark green in the image. First, dihydroxyacetone phosphate (or glycerone phosphate) from glycolysis is used by the cytosolic enzyme glycerol-3-phosphate dehydrogenase [NAD(+)] to synthesize sn-glycerol 3-phosphate. Second, the mitochondrial outer membrane enzyme glycerol-3-phosphate acyltransferase esterifies an acyl-group to the sn-1 position of sn-glycerol 3-phosphate to form 1-acyl-sn-glycerol 3-phosphate (lysophosphatidic acid or LPA). The next three steps are localized to the endoplasmic reticulum membrane. The enzyme 1-acyl-sn-glycerol-3-phosphate acyltransferase converts LPA into phosphatidic acid (1,2-diacyl-sn-glycerol 3-phosphate) by esterifying an acyl-group to the sn-2 position of the glycerol backbone. Next, magnesium-dependent phosphatidate phosphatase catalyzes the conversion of phosphatidic acid into diacylglycerol. Last, the enzyme diacylglycerol O-acyltransferase synthesizes triacylglycerol from diacylglycerol and a fatty acyl-CoA.

Steps:
1. NADH + Dihydroxyacetone phosphate + Hydrogen Ion => NAD + Glycerol 3-phosphate; catalyst: Glycerol-3-phosphate dehydrogenase [NAD(+)], cytoplasmic (GPD1)
2. Isoeicosanoyl-CoA + Glycerol 3-phosphate => Coenzyme A + LPA(i-20:0/0:0); catalyst: Glycerol-3-phosphate acyltransferase 1, mitochondrial (GPAM)
3. LPA(i-20:0/0:0) + Isotridecanoyl-CoA => Coenzyme A + PA(i-20:0/i-13:0); catalyst: 1-acyl-sn-glycerol-3-phosphate acyltransferase alpha (AGPAT1)
4. PA(i-20:0/i-13:0) + Water => DG(i-20:0/i-13:0/0:0) + Phosphate; catalyst: Phosphatidate phosphatase LPIN1 (LPIN1)
5. Tridecanoyl-CoA + DG(i-20:0/i-13:0/0:0) => Coenzyme A + TG(i-20:0/i-13:0/13:0); catalyst: Diacylglycerol O-acyltransferase 1 (DGAT1)

Linked pathways:
Glycolysis via Dihydroxyacetone phosphate

Proteins:
Glycerol-3-phosphate acyltransferase 1, mitochondrial (GPAM, Q9HCL2); Glycerol-3-phosphate dehydrogenase [NAD(+)], cytoplasmic (GPD1, P21695); 1-acyl-sn-glycerol-3-phosphate acyltransferase alpha (AGPAT1, Q99943); Diacylglycerol O-acyltransferase 1 (DGAT1, O75907); Phosphatidate phosphatase LPIN1 (LPIN1, Q14693)

Metabolites:
Coenzyme A; DG(i-20:0/i-13:0/0:0); Dihydroxyacetone phosphate; Glycerol 3-phosphate; Hydrogen Ion; Isoeicosanoyl-CoA; Isotridecanoyl-CoA; LPA(i-20:0/0:0); NAD; NADH; PA(i-20:0/i-13:0); Phosphate; TG(i-20:0/i-13:0/13:0); Tridecanoyl-CoA; Water

References:
PMID 18238778, PMID 21873652, PMID 16214399, PMID 8944226, PMID 24549054, PMID 7772607, PMID 14702039, PMID 17974005

Pathway: De Novo Triacylglycerol Biosynthesis TG(i-20:0/i-13:0/13:0) (SMP0040390, PW041294)